AGORA2 Staphylococcus aureus M0334: Lysine metabolism
Organism: Staphylococcus aureus M0334
8 reactions and 8 genes.

reaction | equation | compartment | EC | gene rule | PMID
4-hydroxy-tetrahydrodipicolinate synthase | L-Aspartate 4-semialdehyde + Pyruvate <=> 4-hydroxy-tetrahydrodipicolinate + H2O + H+ | cytosol | - | 1158522.3.2142.peg | -
4-hydroxy-tetrahydrodipicolinate reductase | 4-hydroxy-tetrahydrodipicolinate + H+ + NADH <=> H2O + NAD+ + 2,3,4,5-Tetrahydrodipicolinate | cytosol | - | 1158522.3.2143.peg | -
L,L-diaminopimelate aminotransferase (irreversible) | L-glutamate + H2O + H+ + 2,3,4,5-Tetrahydrodipicolinate => LL-2,6-Diaminoheptanedioate + 2-Oxoglutarate | cytosol | - | 1158522.3.2144.peg | -
diaminopimelate epimerase | LL-2,6-Diaminoheptanedioate <=> meso-2,6-Diaminoheptanedioate | cytosol | 5.1.1.7 | UGS_RS14870 | -
diaminopimelate decarboxylase | meso-2,6-Diaminoheptanedioate + H+ => CO2 + L-lysine | cytosol | 4.1.1.20 | 1158522.3.2483_21.peg | -
lysine decarboxylase | H+ + L-lysine => 1,5-Diaminopentane + CO2 | cytosol | 4.1.1.18 | UGS_RS10215 | -
Acetyl-L,L-diaminopimelate aminotransferase | 2-Oxoglutarate + N6-Acetyl-LL-2,6-diaminoheptanedioate <=> N Acetyl L 2 amino 6 oxopimelate + L-glutamate | cytosol | 2.6.1.- | 1158522.3.2145.peg | -
N-acetyl-L,L-diaminopimelate deacetylase irreversible | H2O + N6-Acetyl-LL-2,6-diaminoheptanedioate => LL-2,6-Diaminoheptanedioate + Acetate | cytosol | - | 1158522.3.2146_18.peg | -